One subsystem of Serinicoccus-marinus (paromita98/RECONSTRUCTION-OF-GENOME-SCALE-METABOLIC-MODEL), a genome-scale metabolic model of Serinicoccus marinus: 7 reactions and 5 genes.

reaction | equation | compartment | EC | gene rule | PMID
chorismate pyruvate-lyase (amino-accepting; anthranilate-forming) | NH3 + Chorismate -> H2O + H+ + Pyruvate + Anthranilate | cytosol | 4.1.3.27 | NZ_CP043808_1_2829714_2827903 | -
N-(5-Phospho-D-ribosyl)anthranilate:pyrophosphate phosphoribosyl-transferase | PRPP + Anthranilate -> PPi + H+ + N-5-phosphoribosyl-anthranilate | cytosol | 2.4.2.18 | - | -
N-(5-Phospho-beta-D-ribosyl)anthranilate ketol-isomerase | N-5-phosphoribosyl-anthranilate <-> 1-(2-carboxyphenylamino)-1-deoxyribulose 5-phosphate | cytosol | 5.3.1.24 | - | -
1-(2-Carboxyphenylamino)-1-deoxy-D-ribulose-5-phosphate carboxy-lyase(cyclizing) | H+ + 1-(2-carboxyphenylamino)-1-deoxyribulose 5-phosphate -> H2O + CO2 + Indoleglycerol phosphate | cytosol | 4.1.1.48 | NZ_CP043808_1_1821898_1821107 | -
(1S,2R)-1-C-(indol-3-yl)glycerol 3-phosphate D-glyceraldehyde-3-phosphate-lyase | Indoleglycerol phosphate <-> indol + Glyceraldehyde3-phosphate | cytosol | 4.2.1.20 | NZ_CP043808_1_1819812_1819099 and NZ_CP043808_1_1821035_1819881 | -
L-serine hydro-lyase (adding indole; L-tryptophan-forming) | L-Serine + indol -> H2O + L-Tryptophan | cytosol | 4.2.1.20 | NZ_CP043808_1_1819812_1819099 and NZ_CP043808_1_1821032_1819878 | -
Chorismate pyruvate-lyase (amino-accepting) | L-Glutamine + Chorismate -> H+ + Pyruvate + L-Glutamate + Anthranilate | cytosol | 4.1.3.27 | NZ_CP043808_1_2829714_2827903 | -

Subsystem: L-tryptophan biosynthesis